AGORA2 Salmonella enterica subsp enterica serovar Typhimurium str STm10: Taurine and hypotaurine metabolism
Organism: Salmonella enterica subsp enterica serovar Typhimurium str STm10
3 reactions and 7 genes.

1. 3-Sulfoalanine Carboxy-Lyase (LCYSTCBOXL), EC 4.1.1.15, 4.1.1.29
   L-cysteate(1-) + proton -> Carbon dioxide + Taurine  (cytosol)
   Genes: WP_001278579.1 or WP_000978690.1

2. L-arginine:taurine amidinotransferase (TAUAT)
   L-arginine + Taurine <-> Ornithine + Taurocyamine  (cytosol)
   Genes: B578_RS29555 or B578_RS47405 or B578_RS30135 or WP_000130175.1

3. Hypotaurine:NAD+ Oxidoreductase (r0381)
   Water + Hypotaurine + Nicotinamide adenine dinucleotide <-> proton + Nicotinamide adenine dinucleotide - reduced + Taurine  (cytosol)
   Genes: WP_000160774.1